EMBL GEMs Barnesiella intestinihominis YIT 11860: Alternate Carbon Metabolism
Organism: Barnesiella intestinihominis YIT 11860
61 reactions and 53 genes.
The model file names no subsystems; reactions are grouped by the subsystem or pathway that their identifiers have in BiGG, VMH, KEGG or MetaCyc, so a group may be only a fragment of its pathway.

reaction | equation | compartment | EC | gene rule | PMID
S-Propane-1,2-diol facilitated transport | (S)-Propane-1,2-diol [extracellular space] <=> (S)-Propane-1,2-diol [cytosol] | several | - | - | -
Lacaldehyde reductase (S-propane-1,2-diol forming) | H+ + L-Lactaldehyde + NADH <=> (S)-Propane-1,2-diol + NAD+ | cytosol | 1.1.1.77 | HMPREF9448_RS08770 [WP_008862250_1] | -
2hh24dd hydratase | H2O + 2-Hydroxyhepta-2-4-dienedioate => 2,4-Dihydroxyhept-2-enedioate | cytosol | - | - | -
2,4-dihydroxyhept-2-ene-1,7-dioic acid aldolase | 2,4-Dihydroxyhept-2-enedioate => Pyruvate + Succinic semialdehyde | cytosol | 4.1.2.52 | - | -
Arabinose-5-phosphate isomerase | D-Ribulose 5-phosphate <=> D-Arabinose 5-phosphate | cytosol | 5.3.1.13 | HMPREF9448_RS13405 [WP_008863119_1] | -
N-acetylmuramate 6-phosphate hydrolase | N-acetylmuramate 6-phosphate + H2O => N-Acetyl-D-glucosamine 6-phosphate + D-Lactate | cytosol | 4.2.1.126 | murQ [WP_008861356_1] | -
N-acetylglucosamine-6-phosphate deacetylase | N-Acetyl-D-glucosamine 6-phosphate + H2O => Acetate + D-Glucosamine 6-phosphate | cytosol | 3.5.1.25 | - | -
Glucosamine-6-phosphate deaminase | D-Glucosamine 6-phosphate + H2O => D-Fructose 6-phosphate + Ammonium | cytosol | 3.5.99.6 | HMPREF9448_RS04305 [WP_008861372_1] or HMPREF9448_RS12645 [WP_008862969_1] or nagB [WP_008862970_1] | -
D-fructose 6-phosphate phosphatase | D-Fructose 6-phosphate + H2O => D-Fructose + Phosphate | cytosol | - | HMPREF9448_RS13065 [WP_008863051_1] | -
Hexokinase (D-fructose:ATP) | ATP + D-Fructose => ADP + D-Fructose 6-phosphate + H+ | cytosol | 2.7.1.4 | WP_008863053.1 or HMPREF9448_RS13400 [WP_008863118_1] | -
Mannose-6-phosphate isomerase | D-Mannose 6-phosphate <=> D-Fructose 6-phosphate | cytosol | 5.3.1.8 | HMPREF9448_RS04845 [WP_008861479_1] or HMPREF9448_RS05360 [WP_008861582_1] or HMPREF9448_RS07385 [WP_008861968_1] | -
N-acetylmannosamine 6-phosphate epimerase | N-Acetyl-D-mannosamine 6-phosphate <=> N-Acetyl-D-glucosamine 6-phosphate | cytosol | 5.1.3.9 | - | -
N-acetyl-D-mannosamine kinase | N-Acetyl-D-mannosamine + ATP => N-Acetyl-D-mannosamine 6-phosphate + ADP + H+ | cytosol | 2.7.1.60 | - | -
L-fucose isomerase | D Arabinose <=> D-Ribulose | cytosol | 5.3.1.3 | WP_008862924.1 | -
3,5-cyclic-nucleotide phosphodiesterase | H2O + Cyclic diguanosine monophosphate => H+ + 5-Phosphoguanylyl(3->5)guanosine | cytosol | - | rprY [WP_008861620_1] or HMPREF9448_RS00560 [WP_040295898_1] | -
D(-)-tartrate dehydratase | D-tartrate => H2O + Oxaloacetate | cytosol | 4.2.1.81 | HMPREF9448_RS03470 [WP_008861202_1] | -
Glycerol-3-phosphatase | Glycerol 3-phosphate + H2O => Glycerol + Phosphate | cytosol | 3.1.3.21 | HMPREF9448_RS13065 [WP_008863051_1] | -
Aldose-1-epimerase | Beta D-Galactose => D-Galactose | periplasm | 5.1.3.3 | HMPREF9448_RS09530 [WP_008862358_1] | -
A-galactosidase (melibiose) | H2O + Melibiose => D-Galactose + D-Glucose | cytosol | 3.2.1.22 | HMPREF9448_RS08580 [WP_008862212_1] or HMPREF9448_RS11135 [WP_008862672_1] | -
Galactokinase | ATP + D-Galactose <=> ADP + Alpha-D-Galactose 1-phosphate + H+ | cytosol | 2.7.1.6 | galK [WP_008862104_1] | -
Galactitol-1-phosphate dehydrogenase | Galactitol 1-phosphate + NAD+ <=> H+ + NADH + D-Tagatose 6-phosphate | cytosol | 1.1.1.251, 1.1.1. | - | -
Phosphofructokinase | ATP + D-Tagatose 6-phosphate => ADP + H+ + D-Tagatose 1,6-biphosphate | cytosol | 2.7.1.56 | pfkA [WP_008861262_1] or (HMPREF9448_RS04290 [WP_008861369_1] and HMPREF9448_RS04300 [WP_008861371_1]) | -
Tagatose-bisphosphate aldolase | D-Tagatose 1,6-biphosphate <=> Dihydroxyacetone phosphate + Glyceraldehyde 3-phosphate | cytosol | 4.1.2.40 | HMPREF9448_RS04290 [WP_008861369_1] and HMPREF9448_RS04300 [WP_008861371_1] | -
Alkaline phosphatase | Dihydroxyacetone phosphate + H2O => Dihydroxyacetone + Phosphate | cytosol | 3.1.3.2 | HMPREF9448_RS08460 [WP_008862188_1] or HMPREF9448_RS11270 [WP_008862701_1] | -
Rhamnulose-1-phosphate aldolase | L-Rhamnulose 1-phosphate <=> Dihydroxyacetone phosphate + L-Lactaldehyde | cytosol | 4.1.2.19 | rhaD [WP_008861417_1] | -
Hydroxypyruvate reductase (NADH) | H+ + Hydroxypyruvate + NADH => (R)-Glycerate + NAD+ | cytosol | 1.1.1.81 | HMPREF9448_RS01650 [WP_008860838_1] or HMPREF9448_RS07175 [WP_008861927_1] | -
Ketoinositol reductase | Myo-Inositol + NADP+ <=> H+ + NADPH + 2-Inosose | cytosol | - | - | -
B-galactosidase | H2O + Lactose => D-Galactose + D-Glucose | cytosol | 3.2.1.23 | bglX [WP_008860680_1] or HMPREF9448_RS03415 [WP_008861192_1] or HMPREF9448_RS11110 [WP_008862667_1] or lacZ [WP_008863129_1] | -
B-galactosidase | H2O + Lactose => D-Galactose + D-Glucose | periplasm | 3.2.1.23 | bglX [WP_008860680_1] | -
Phosphoglucomutase | D-Glucose 1-phosphate <=> D-Glucose 6-phosphate | cytosol | 5.4.2.5 | gpmI [WP_008862599_1] or HMPREF9448_RS11745 [WP_008862793_1] or WP_083855838.1 | -
Phosphomannomutase | D-Mannose 1-phosphate <=> D-Mannose 6-phosphate | cytosol | 5.4.2.8 | HMPREF9448_RS01905 [WP_008860889_1] or glmM [WP_008861984_1] | -
Mannose 6-phosphate phosphatase | H2O + D-Mannose 6-phosphate => D-Mannose + Phosphate | cytosol | - | HMPREF9448_RS13065 [WP_008863051_1] | -
Hexokinase (D-mannose:ATP) | ATP + D-Mannose => ADP + H+ + D-Mannose 6-phosphate | cytosol | 2.7.1.7 | - | -
Pyruvate synthase | 2-Oxobutanoate + CoA + Ferredoxin (oxidized form 4:2) <=> CO2 + H+ + Propanoyl-CoA + Ferredoxin (reduced form 4:2) | cytosol | - | - | -
Propanoyl-CoA: succinate CoA-transferase | Propanoyl-CoA + Succinate => Propionate (n-C3:0) + Succinyl-CoA | cytosol | 2.8.3.1 | HMPREF9448_RS12640 [WP_008862968_1] | -
Propionate kinase | ADP + Propanoyl phosphate <=> ATP + Propionate (n-C3:0) | cytosol | 2.7.2.15 | HMPREF9448_RS10365 [WP_008862524_1] | -
Methylmalonyl-CoA mutase | Succinyl-CoA => (S)-Methylmalonyl-CoA | cytosol | - | scpA [WP_008861900_1] | -
Methylmalonyl-CoA decarboxylase | H+ + (S)-Methylmalonyl-CoA => CO2 + Propanoyl-CoA | cytosol | 4.1.1.9 | - | -
Phosphate acetyltransferase | Phosphate + Propanoyl-CoA => CoA + Propanoyl phosphate | cytosol | 2.3.1.8 | pta [WP_008862523_1] | -
Methylmalonyl-CoA epimerase | (R)-Methylmalonyl-CoA <=> (S)-Methylmalonyl-CoA | cytosol | 5.1.99.1 | mce [WP_008860903_1] | -
Methylmalonyl-CoA mutase | Succinyl-CoA => (R)-Methylmalonyl-CoA | cytosol | 5.4.99.2 | scpA [WP_008861900_1] or (mutA [WP_008861899_1] and scpA [WP_008861900_1]) | -
Phosphopentomutase 2 (deoxyribose) | 2-Deoxy-D-ribose 1-phosphate <=> 2-Deoxy-D-ribose 5-phosphate | cytosol | 5.4.2.7 | - | -
Deoxyribose-phosphate aldolase | 2-Deoxy-D-ribose 5-phosphate => Acetaldehyde + Glyceraldehyde 3-phosphate | cytosol | 4.1.2.4 | deoC [WP_008863031_1] | -
Aldehyde dehydrogenase (acetaldehyde, NAD) | Acetaldehyde + H2O + NAD+ => Acetate + 2 H+ + NADH | cytosol | 1.2.1.5 | HMPREF9448_RS08770 [WP_008862250_1] | -
L-rhamnose isomerase | L-Rhamnose <=> L-Rhamnulose | cytosol | 5.3.1.14 | HMPREF9448_RS04540 [WP_008861419_1] | -
Rhamnulokinase | ATP + L-Rhamnulose => ADP + H+ + L-Rhamnulose 1-phosphate | cytosol | 2.7.1.5 | HMPREF9448_RS04545 [WP_008861420_1] | -
Sucrose hydrolyzing enzyme | H2O + Sucrose => D-Fructose + D-Glucose | cytosol | 3.2.1.48 | - | -
UDPglucose 4-epimerase | UDPglucose <=> UDPgalactose | cytosol | 5.1.3.2 | HMPREF9448_RS05465 [WP_008861603_1] or galE [WP_008862768_1] or HMPREF9448_RS12670 [WP_008862974_1] or HMPREF9448_RS13380 [WP_008863114_1] | -
Xylose isomerase | D-Xylose <=> D-Xylulose | cytosol | 5.3.1.5 | - | -
Xylulokinase | ATP + D-Xylulose => ADP + H+ + D-Xylulose 5-phosphate | cytosol | 2.7.1.17 | - | -
Amylomaltase (maltotriose) | Maltose + Maltotriose => D-Glucose + Maltotetraose | cytosol | 2.4.1.25 | HMPREF9448_RS06735 [WP_008861837_1] | -
Amylomaltase (maltotetraose) | Maltose + Maltotetraose => D-Glucose + Maltopentaose | cytosol | 2.4.1.25 | HMPREF9448_RS06735 [WP_008861837_1] | -
Amylomaltase (maltopentaose) | Maltose + Maltopentaose => D-Glucose + Maltohexaose | cytosol | 2.4.1.25 | HMPREF9448_RS06735 [WP_008861837_1] | -
Amylomaltase (maltohexaose) | Maltose + Maltohexaose => D-Glucose + Maltoheptaose | cytosol | 2.4.1.25 | HMPREF9448_RS06735 [WP_008861837_1] | -
Maltodextrin glucosidase (maltoheptaose) | H2O + Maltoheptaose => D-Glucose + Maltohexaose | cytosol | 3.2.1.20 | HMPREF9448_RS08580 [WP_008862212_1] | -
Maltodextrin glucosidase (maltohexaose) | H2O + Maltohexaose => D-Glucose + Maltopentaose | cytosol | 3.2.1.20 | HMPREF9448_RS08580 [WP_008862212_1] | -
Maltodextrin glucosidase (maltopentaose) | H2O + Maltopentaose => D-Glucose + Maltotetraose | cytosol | 3.2.1.74 | HMPREF9448_RS08580 [WP_008862212_1] | -
Maltodextrin glucosidase (maltotetraose) | H2O + Maltotetraose => D-Glucose + Maltotriose | cytosol | - | HMPREF9448_RS00040 [WP_008860644_1] or HMPREF9448_RS08580 [WP_008862212_1] | -
Maltodextrin glucosidase (maltotriose) | H2O + Maltotriose => D-Glucose + Maltose | cytosol | 3.2.1.20 | HMPREF9448_RS00040 [WP_008860644_1] or HMPREF9448_RS08580 [WP_008862212_1] | -
Ribose 5-phosphate phosphatase | H2O + Alpha-D-Ribose 5-phosphate => Phosphate + D-Ribose | cytosol | - | HMPREF9448_RS13065 [WP_008863051_1] | -
Ribokinase | ATP + D-Ribose => ADP + H+ + Alpha-D-Ribose 5-phosphate | cytosol | 2.7.1.15 | HMPREF9448_RS04295 [WP_008861370_1] | -